Prokaryote_Universal (emmamglass/reconstructor): superpathway of acetyl-CoA biosynthesis
Organism: an organism or community that the file does not name
12 reactions.
The model file names no subsystems; reactions are grouped by the subsystem or pathway that their identifiers have in BiGG, VMH, KEGG or MetaCyc, so a group may be only a fragment of its pathway.

- NAD + Pyruvate-dehydrogenase-dihydrolipoate <-> NADH + H+ + Pyruvate-dehydrogenase-lipoate in the cytosol. RXN0-1132 (EC 1.8.1.4), no gene assigned.
- Pyruvate + H+ + Pyruvate-dehydrogenase-lipoate <-> CO2 + Pyruvate-dehydrogenase-acetylDHlipoyl in the cytosol. Pyruvate:[Dihydrolipoyllysine-Residue Acetyltransferase]-Lipoyllysine 2-Oxidoreductase (Decarboxylating, Acceptor-Acetylating) (EC 1.2.4.1), no gene assigned.
- Acetyl-CoA + Pyruvate-dehydrogenase-dihydrolipoate <-> CoA + Pyruvate-dehydrogenase-acetylDHlipoyl in the cytosol. Dihydrolipoyl Acetyltransferase (EC 2.3.1.12), no gene assigned.
- Acetyl-CoA + Pyruvate-dehydrogenase-dihydrolipoate <-> CoA + Pyruvate-dehydrogenase-acetylDHlipoyl in the cytosol. Lipoate Acetyltransferase (EC 2.3.1.12), no gene assigned.
- Acetyl-CoA + Pyruvate-dehydrogenase-dihydrolipoate <-> CoA + Pyruvate-dehydrogenase-acetylDHlipoyl in the cytosol. Lipoate Acetyltransferase (EC 2.3.1.12), no gene assigned.
- Pyruvate + H+ + Pyruvate-dehydrogenase-lipoate <-> CO2 + Pyruvate-dehydrogenase-acetylDHlipoyl in the cytosol. Pyruvate Dehydrogenase (Lipoamide) (EC 1.2.4.1), no gene assigned.
- Pyruvate + H+ + Pyruvate-dehydrogenase-lipoate <-> CO2 + Pyruvate-dehydrogenase-acetylDHlipoyl in the cytosol. Pyruvate Dehydrogenase (Lipoamide) (EC 1.2.4.1), no gene assigned.
- Acetyl-CoA + Pyruvate-dehydrogenase-dihydrolipoate <-> CoA + Pyruvate-dehydrogenase-acetylDHlipoyl in the cytosol. Dihydrolipoamide S-acetyltransferase (EC 2.3.1.12), no gene assigned.
- Pyruvate + H+ + Pyruvate-dehydrogenase-lipoate <-> CO2 + Pyruvate-dehydrogenase-acetylDHlipoyl in the cytosol. Rxn0-1134.E (EC 1.2.4.1), no gene assigned.
- NAD + Pyruvate-dehydrogenase-dihydrolipoate <-> NADH + H+ + Pyruvate-dehydrogenase-lipoate in the cytosol. RXN0-1132 (EC 1.8.1.4), no gene assigned.
- NAD + Pyruvate-dehydrogenase-dihydrolipoate <-> NADH + H+ + Pyruvate-dehydrogenase-lipoate in the cytosol. RXN0-1132 (EC 1.8.1.4), no gene assigned.
- NAD + Pyruvate-dehydrogenase-dihydrolipoate <-> NADH + H+ + Pyruvate-dehydrogenase-lipoate in the cytosol. RXN0-1132 (EC 1.8.1.4), no gene assigned.